AGORA2 Escherichia coli MS 84 1: genome-scale metabolic model of Escherichia coli MS 84 1 (version 2.01)
AGORA2 reconstructs the metabolism of human-associated microbes: drafts from KBase/ModelSEED refined with the DEMETER pipeline (Heinken et al. 2023, PMID 36658342).

The model has 3629 reactions, 3137 metabolites and 1420 genes. Metabolites by compartment: cytosol 2003, extracellular space 567, periplasm 567.

Subsystems (reactions, genes):
- Transport, periplasmatic: 1168, 0
- Exchange/demand reaction: 587, 119
- Glycerophospholipid metabolism: 203, 73
- Drug metabolism: 185, 4
- Fatty acid synthesis: 133, 15
- Nucleotide interconversion: 85, 71
- Arginine and proline metabolism: 44, 64
- Cell wall biosynthesis: 39, 37
- Reactions with no subsystem: 39, 18
- Glycolysis/gluconeogenesis: 38, 70
- Phenylalanine metabolism: 35, 42
- Xenobiotics metabolism: 35, 42
- Valine, leucine, and isoleucine metabolism: 34, 42
- Pyruvate metabolism: 34, 70
- Lipopolysaccharide biosynthesis: 31, 29
- Methionine and cysteine metabolism: 30, 40
- Pentose and glucuronate interconversions: 29, 47
- Pentose phosphate pathway: 29, 45
- Folate metabolism: 29, 36
- Ubiquinone and other terpenoid-quinone biosynthesis: 28, 17
- Starch and sucrose metabolism: 27, 34
- Citric acid cycle: 26, 38
- Fructose and mannose metabolism: 26, 54
- Flavonoid, isoflavonoid, and polyphenol metabolism: 23, 21
- Pyrimidine synthesis: 23, 22
- Glycine, serine, alanine, and threonine metabolism: 22, 39
- Fatty acid oxidation: 21, 23
- Vitamin B12 metabolism: 21, 14
- NAD metabolism: 21, 25
- Glyoxylate and dicarboxylate metabolism: 20, 39
- Lysine metabolism: 20, 23
- Terpenoid backbone biosynthesis: 20, 16
- Tyrosine metabolism: 19, 32
- Biotin metabolism: 19, 12
- Tryptophan metabolism: 18, 28
- Peptide metabolism: 18, 10
- Propanoate metabolism: 17, 34
- Purine catabolism: 17, 24
- Miscellaneous: 17, 31
- Aminosugar metabolism: 17, 28
- Pyrimidine catabolism: 16, 20
- Vitamin B2 metabolism: 16, 19
- Histidine metabolism: 16, 18
- Inositol phosphate metabolism: 15, 15
- Vitamin B6 metabolism: 15, 19
- Thiamine metabolism: 15, 24
- Galactose metabolism: 15, 22
- Glutamate metabolism: 13, 22
- Sulfur metabolism: 13, 22
- Purine synthesis: 13, 13
- CoA synthesis: 12, 10
- Alanine and aspartate metabolism: 12, 18
- Glutathione metabolism: 11, 24
- Sphingolipid metabolism: 10, 6
- Butanoate metabolism: 9, 11
- Urea cycle: 9, 19
- Heme synthesis: 9, 11
- Beta-alanine metabolism: 8, 20
- Ascorbate and aldarate metabolism: 7, 12
- Nitrogen metabolism: 7, 6
- Aminobenzoate degradation: 6, 7
- Bile acid metabolism: 6, 2
- Plant polysaccharide degradation: 6, 8
- Nucleotide sugar metabolism: 6, 10
- N-glycan degradation: 6, 6
- Others: 6, 8
- Vitamin A metabolism: 6, 13
- Methane metabolism: 5, 6
- O-glycan degradation: 5, 3
- Unassigned: 5, 8
- Nucleotide salvage pathway: 4, 6
- Phenylpropanoid biosynthesis: 4, 2
- Cholesterol metabolism: 4, 4
- Squalene and cholesterol synthesis: 4, 8
- Geraniol degradation: 4, 9
- Zeatin biosynthesis: 3, 4
- Fluorobenzoate degradation: 3, 1
- Benzoate degradation: 3, 2
- Steroid metabolism: 3, 5
- Tetrahydrobiopterin metabolism: 3, 2
- Fatty acid biosynthesis: 3, 2
- ROS detoxification: 3, 9
- Toluene degradation: 2, 3
- Atrazine degradation: 2, 2
- Oxidative phosphorylation: 2, 4
- Biosynthesis of siderophore group nonribosomal peptides: 2, 4
- Polyketide sugar unit biosynthesis: 2, 2
- Nicotine degradation: 2, 2
- Primary amine metabolism: 2, 2
- Diterpenoid biosynthesis: 2, 1
- tRNA Charging: 2, 3
- Bile acid synthesis: 2, 10
- Taurine and hypotaurine metabolism: 2, 6
- Histone phosphorylation: 2, 5
- Limonene and pinene degradation: 2, 3
- Naphthalene degradation: 2, 4
- Selenoamino acid metabolism: 2, 5
- Carbon fixation pathways in prokaryotes: 1, 4
- Glycine, serine and threonine metabolism: 1, 1
- Transport, extracellular: 1, 0
- C5-branched dibasic acid metabolism: 1, 2
- Heparan sulfate degradation: 1, 1
- Glycosphingolipid metabolism: 1, 1
- Arachidonic acid metabolism: 1, 2
- D-Arginine and D-ornithine metabolism: 1, 2
- Cyanoamino acid metabolism: 1, 3
- CoA catabolism: 1, 2
- Lipoate metabolism: 1, 2
- Carbon fixation in photosynthetic organisms: 1, 1
- Isoquinoline alkaloid biosynthesis: 1, 1